Parabacteroides_johnsonii (ChildrenGutMicrobialGEMs): Phenylalanine, tyrosine and tryptophan biosynthesis
Organism: Parabacteroides johnsonii
17 reactions.

1. Phosphoenolpyruvate:D-erythrose-4-phosphate, EC 2.5.1.54
   H2O + Phosphoenolpyruvate + D-Erythrose4-phosphate -> H+ + DAHP + Phosphate  (cyrosol)

2. 2-Dehydro-3-deoxy-D-arabino-heptonate 7-phosphate phosphate-lyase, EC 4.2.3.4
   DAHP -> H+ + 5-Dehydroquinate + Phosphate  (cyrosol)

3. 3-Dehydroquinate hydro-lyase, EC 4.2.1.10
   5-Dehydroquinate -> H2O + 3-Dehydroshikimate  (cyrosol)

4. Shikimate:NADP+ 5-oxidoreductase, EC 1.1.1.25
   NADP + Shikimate <-> H+ + NADPH + 3-Dehydroshikimate  (cyrosol)

5. L-Aspartate:2-oxoglutarate aminotransferase, EC 2.6.1.57
   Oxaloacetate + Pretyrosine <-> L-Aspartate + Prephenate  (cyrosol)

6. Prephenate hydro-lyase (decarboxylating), EC 4.2.1.51
   H+ + Prephenate -> CO2 + H2O + Phenylpyruvate  (cyrosol)

7. Prephenate:NADP+ oxidoreductase(decarboxylating), EC 1.3.1.13
   NADP + Prephenate -> CO2 + NADPH + p-hydroxyphenylpyruvate  (cyrosol)

8. Prephenate:NAD+ oxidoreductase(decarboxylating), EC 1.3.1.12
   NAD + Prephenate -> CO2 + NADH + p-hydroxyphenylpyruvate  (cyrosol)

9. 5-O-(1-Carboxyvinyl)-3-phosphoshikimate phosphate-lyase, EC 4.2.3.5
   5-O--1-Carboxyvinyl-3-phosphoshikimate -> H+ + Phosphate + Chorismate  (cyrosol)

10. Chorismate pyruvate-lyase (amino-accepting), EC 4.1.3.27
   Chorismate + NH3 <-> H+ + H2O + Pyruvate + Anthranilate  (cyrosol)

11. N-(5-Phospho-D-ribosyl)anthranilate:pyrophosphate, EC 2.4.2.18
   PPi + N-5-phosphoribosyl-anthranilate <-> PRPP + Anthranilate  (cyrosol)

12. Chorismate pyruvate-lyase (amino-accepting), EC 4.1.3.27
   Chorismate + L-Glutamine -> H+ + L-Glutamate + Pyruvate + Anthranilate  (cyrosol)

13. ATP:shikimate 3-phosphotransferase, EC 2.7.1.71
   ATP + Shikimate <-> ADP + 3-phosphoshikimate  (cyrosol)

14. N-(5-Phospho-beta-D-ribosyl)anthranilate ketol-isomerase, EC 5.3.1.24
   N-5-phosphoribosyl-anthranilate <-> 1-(2-carboxyphenylamino)-1-deoxyribulose 5-phosphate  (cyrosol)

15. 1-(2-Carboxyphenylamino)-1-deoxy-D-ribulose-5-phosphate, EC 4.1.1.48
   H+ + 1-(2-carboxyphenylamino)-1-deoxyribulose 5-phosphate <-> CO2 + H2O + Indoleglycerol phosphate  (cyrosol)

16. (1S,2R)-1-C-(indol-3-yl)glycerol 3-phosphate, EC 4.1.2.8
   Indoleglycerol phosphate <-> Glyceraldehyde3-phosphate + indol  (cyrosol)

17. L-Serine hydro-lyase (adding indoleglycerol-phosphate), EC 4.2.1.122
   L-Serine + indol -> H2O + L-Tryptophan  (cyrosol)